One subsystem of Model Exported from COBRA Toolbox (emilpaulitz/PCM), a genome-scale metabolic model of an organism or community that the file does not name: 3 reactions and 3 genes.

- Adenosine 5-triphosphate + Homoserine + 0.216857 prot_G00626 -> Adenosine 5-diphosphate + H+, proton + O-Phosphohomoserine in the chloroplast. H-Ser kinase (EC 2.7.1.39), encoded by ATAre_6_2G17270. Rhea 13985, 13986; KEGG R01771; MetaNetX MNXR100737.
- H2O, water + O-Phosphohomoserine + 3.77722 prot_G00314 -> Orthophosphate + L-Threonine in the chloroplast. O-phospho-L-homoserine phosphate-lyase (adding water;L-threonine-forming) (EC 4.2.3.1), encoded by ATAre_6_1G64560. Rhea 10840, 10841; KEGG R01466; MetaNetX MNXR104846.
- H2O, water + O-Phosphohomoserine + 3.82921 prot_G01116 -> Orthophosphate + L-Threonine in the chloroplast. O-phospho-L-homoserine phosphate-lyase (adding water;L-threonine-forming) (EC 4.2.3.1), encoded by ATAre_6_4G36870. Rhea 10840, 10841; KEGG R01466; MetaNetX MNXR104846.

Subsystem: MetaCyc:L-threonine biosynthesis